# Cardiolipin Biosynthesis CL(a-13:0/i-22:0/i-13:0/i-18:0)[rac] (SMP0488592)

Organism: Homo sapiens
Category: Metabolite Pathway / Metabolic

## Reactions among these elements
1. Dihydroxyacetone phosphate + NADH => Glycerol 3-phosphate + NAD; enzyme: Glycerol-3-phosphate dehydrogenase [NAD(+)], cytoplasmic (GPD1)
2. Anteisotridecanoyl-CoA + Glycerol 3-phosphate => Coenzyme A + LysoPA(a-13:0/0:0); enzyme: Glycerol-3-phosphate acyltransferase (GPAM)
3. LysoPA(a-13:0/0:0) + Isodocosanoyl-CoA => PA(a-13:0/i-22:0) + Coenzyme A; enzyme: 1-Acyl-sn-glycerol-3-phosphate acyltransferase epsilon (AGPAT5)
4. Cytidine triphosphate + PA(a-13:0/i-22:0) => Pyrophosphate + CDP-DG(a-13:0/i-22:0); enzyme: Phosphatidate cytidylyltransferase 2 (CDS2)
5. CDP-DG(a-13:0/i-22:0) + Glycerol 3-phosphate => PGP(a-13:0/i-22:0) + Cytidine monophosphate; enzyme: CDP-diacylglycerol--glycerol-3-phosphate 3-phosphatidyltransferase, mitochondrial (PGS1)

## Proteins
Glycerol-3-phosphate dehydrogenase [NAD(+)], cytoplasmic (GPD1, P21695); 1-Acyl-sn-glycerol-3-phosphate acyltransferase epsilon (AGPAT5, Q9NUQ2); Phosphatidate cytidylyltransferase 2 (CDS2, O95674); CDP-diacylglycerol--glycerol-3-phosphate 3-phosphatidyltransferase, mitochondrial (PGS1, Q32NB8); Phosphatidylglycerophosphatase and protein-tyrosine phosphatase 1 (PTPMT1, Q8WUK0); Cardiolipin synthase (CRLS1, Q9UJA2); Glycerol-3-phosphate acyltransferase

## Genes in the diagram
GPAM

## Metabolites
Anteisotridecanoyl-CoA; CDP-DG(a-13:0/i-22:0); CDP-DG(i-13:0/i-18:0); Coenzyme A; Cytidine monophosphate; Cytidine triphosphate; Dihydroxyacetone phosphate; Glycerol 3-phosphate; Hydrogen Ion; Isodocosanoyl-CoA; LysoPA(a-13:0/0:0); NAD; NADH; PA(a-13:0/i-22:0); PG(16:0/16:0); PGP(a-13:0/i-22:0); Phosphate; Pyrophosphate; Water

## Summary
Cardiolipin (CL) is an important component of the inner mitochondrial membrane where it constitutes about 20% of the total lipid composition. It is essential for the optimal function of numerous enzymes that are involved in mitochondrial energy metabolism (Wikipedia). Cardiolipin biosynthesis occurs mainly in the mitochondria, but there also exists an alternative synthesis route for CDP-diacylglycerol that takes place in the endoplasmic reticulum. This second route may supplement this pathway. All membrane-localized enzymes are coloured dark green in the image. First, dihydroxyacetone phosphate (or glycerone phosphate) from glycolysis is used by the cytosolic enzyme glycerol-3-phosphate dehydrogenase [NAD(+)] to synthesize sn-glycerol 3-phosphate. Second, the mitochondrial outer membrane enzyme glycerol-3-phosphate acyltransferase esterifies an acyl-group to the sn-1 position of sn-glycerol 3-phosphate to form 1-acyl-sn-glycerol 3-phosphate (lysophosphatidic acid or LPA). Third, the enzyme 1-acyl-sn-glycerol-3-phosphate acyltransferase converts LPA into phosphatidic acid (PA or 1,2-diacyl-sn-glycerol 3-phosphate) by esterifying an acyl-group to the sn-2 position of the glycerol backbone. PA is then transferred to the inner mitochondrial membrane to continue cardiolipin synthesis. Fourth, magnesium-dependent phosphatidate cytidylyltransferase catalyzes the conversion of PA into CDP-diacylglycerol. Fifth, CDP-diacylglycerol--glycerol-3-phosphate 3-phosphatidyltransferase synthesizes phosphatidylglycerophosphate (PGP). Sixth, phosphatidylglycerophosphatase and protein-tyrosine phosphatase dephosphorylates PGP to form phosphatidylglycerol (PG). Last, cardiolipin synthase catalyzes the synthesis of cardiolipin by transferring a phosphatidyl group from a second CDP-diacylglycerol to PG. It requires a divalent metal cation cofactor.

## References
PMID 16678169, PMID 21173190, PMID 18238778, PMID 24549054, PMID 7772607, PMID 14702039, PMID 17974005